One carbon pool by folate in Moorella thermoacetica (strain ATCC 39073)
Subsystem of Path2Models BMID000000141240, a genome-scale metabolic model of Moorella thermoacetica (strain ATCC 39073). It holds 24 reactions and 32 genes.
The model assigns no subsystems; reactions are grouped by the KEGG pathway of their KEGG reaction, so a group may be only a fragment of its pathway. Arrows are two-way because the pipeline did not curate directions.

1. 5,10-methylenetetrahydrofolate,NADPH:dUMP C-methyltransferase (MNXR16754_i), EC 2.1.1.148
   H(+) + (6R)-5,10-methylenetetrahydrofolate + dUMP + NADPH ⇌ dTMP + NADP(+) + (6S)-5,6,7,8-tetrahydrofolate  (intracellular)
   Genes: Moth_2482 or MetaCyc_GH0A_2571_MONOMER
   KEGG R06613

2. 5,10-Methylenetetrahydrofolate:dUMP C-methyltransferase (MNXR5095_i), EC 2.1.1.45
   (6R)-5,10-methylenetetrahydrofolate + dUMP ⇌ dTMP + dihydrofolate(2-)  (intracellular)
   KEGG R02101

3. 5,6,7,8-tetrahydrofolate:NADP+ oxidoreductase (MNXR1561_i), EC 1.5.1.3
   H(+) + dihydrofolate(2-) + NADPH ⇌ NADP(+) + (6S)-5,6,7,8-tetrahydrofolate  (intracellular)
   Genes: MetaCyc_GH0A_2475_MONOMER
   KEGG R00939

4. 5-methyltetrahydrofolate:NADP+ oxidoreductase (MNXR3645_i), EC 1.5.1.20, 1.7.99.5
   H(+) + (6R)-5,10-methylenetetrahydrofolate + NADPH ⇌ 5-methyltetrahydrofolate(2-) + NADP(+)  (intracellular)
   Genes: Moth_1191
   KEGG R01224

5. 5-Methyltetrahydrofolate:L-homocysteine S-methyltransferase (MNXR3495_i), EC 2.1.1.13, 2.1.1.14
   L-methionine zwitterion + (6S)-5,6,7,8-tetrahydrofolate ⇌ homocysteine zwitterion + 5-methyltetrahydrofolate(2-)  (intracellular)
   Genes: Moth_0385 or Moth_0387 or Moth_1207 or Moth_1208 or Moth_1316 or Moth_1318 or Moth_2115 or MetaCyc_GH0A_405_MONOMER or MetaCyc_GH0A_407_MONOMER or MetaCyc_GH0A_1255_MONOMER or MetaCyc_GH0A_1256_MONOMER or MetaCyc_GH0A_1371_MONOMER or MetaCyc_GH0A_1373_MONOMER or MetaCyc_GH0A_2194_MONOMER
   KEGG R00946

6. 5-methyltetrahydrofolate:NAD+ oxidoreductase (MNXR3644_i), EC 1.5.1.20
   H(+) + NADH(2-) + (6R)-5,10-methylenetetrahydrofolate ⇌ 5-methyltetrahydrofolate(2-) + NAD(+)  (intracellular)
   Genes: Moth_1191 or MetaCyc_GH0A_1239_MONOMER
   KEGG R07168

7. 5-methyltetrahydrofolate:ferredoxin oxidoreductase (MNXR8683_i), EC 1.5.7.1
   2 H(+) + 2 reduced ferredoxin + (6R)-5,10-methylenetetrahydrofolate ⇌ 2 oxidized ferredoxin + 5-methyltetrahydrofolate(2-)  (intracellular)
   Genes: Moth_1191 or MetaCyc_GH0A_1239_MONOMER
   KEGG R01217

8. Trimethylsulfonium:tetrahydrofolate N-methyltransferase (MNXR15078_i), EC 2.1.1.19
   H(+) + 5-methyltetrahydrofolate(2-) + dimethyl sulfide ⇌ trimethylsulfonium + (6S)-5,6,7,8-tetrahydrofolate  (intracellular)
   KEGG R02573

9. 10-Formyltetrahydrofolate:5'-phosphoribosylglycinamide formyltransferase (MNXR2551_i), EC 2.1.2.2
   H(+) + N(2)-formyl-N(1)-(5-phospho-D-ribosyl)glycinamide(2-) + (6S)-5,6,7,8-tetrahydrofolate ⇌ 10-formyltetrahydrofolate(2-) + N(1)-(5-phospho-D-ribosyl)glycinamide(1-)  (intracellular)
   Genes: Moth_2045 or Moth_0109 or Moth_2044 or MetaCyc_GH0A_2121_MONOMER
   KEGG R04325

10. 10-Formyltetrahydrofolate:5'-phosphoribosyl-5-amino-4-imidazolecarboxamide formyltransferase (MNXR588_i), EC 2.1.2.3
   10-formyltetrahydrofolate(2-) + 5-amino-1-(5-phospho-D-ribosyl)imidazole-4-carboxamide(2-) ⇌ 5-formamido-1-(5-phospho-D-ribosyl)imidazole-4-carboxamide(2-) + (6S)-5,6,7,8-tetrahydrofolate  (intracellular)
   Genes: Moth_2044 or Moth_0109 or Moth_2045 or MetaCyc_GH0A_2120_MONOMER
   KEGG R04560

11. 5,10-Methylenetetrahydrofolate:glycine hydroxymethyltransferase (MNXR2619_i), EC 2.1.2.1
   (6R)-5,10-methylenetetrahydrofolate + H2O + glycine ⇌ L-serine + (6S)-5,6,7,8-tetrahydrofolate  (intracellular)
   Genes: Moth_2390 or Moth_1945 or MetaCyc_GH0A_2475_MONOMER
   KEGG R00945

12. S-aminomethyldihydrolipoylprotein:(6S)-tetrahydrofolate aminomethyltransferase (ammonia-forming) (MNXR55550_i), EC 2.1.2.10
   NH4(+) + dihydrolipoylprotein + (6R)-5,10-methylenetetrahydrofolate ⇌ (6S)-5,6,7,8-tetrahydrofolate + S(8)-aminomethyldihydrolipoylprotein  (intracellular)
   Genes: Moth_1945 or Moth_2390
   KEGG R04125

13. R04326 (MNXR15637_i), EC 2.1.2.2
   H2O + N(1)-(5-phospho-D-ribosyl)glycinamide(1-) + (6R)-5,10-methenyltetrahydrofolate ⇌ 2 H(+) + N(2)-formyl-N(1)-(5-phospho-D-ribosyl)glycinamide(2-) + (6S)-5,6,7,8-tetrahydrofolate  (intracellular)
   Genes: Moth_2045
   KEGG R04326

14. 10-Formyltetrahydrofolate:L-methionyl-tRNA N-formyltransferase (MNXR55425_i), EC 2.1.2.9
   (6S)-5,6,7,8-tetrahydrofolate + N-formylmethionyl-tRNA(fMet) ⇌ 10-formyltetrahydrofolate(2-) + Met-tRNA(Met)  (intracellular)
   Genes: Moth_0898
   KEGG R03940

15. 5,10-Methenyltetrahydrofolate 5-hydrolase (decyclizing) (MNXR3641_i), EC 3.5.4.9, 6.3.4.3
   H2O + (6R)-5,10-methenyltetrahydrofolate ⇌ H(+) + 10-formyltetrahydrofolate(2-)  (intracellular)
   Genes: Moth_1516 or MetaCyc_GH0A_1574_MONOMER
   KEGG R01655

16. Formate:tetrahydrofolate ligase (ADP-forming) (MNXR2319_i), EC 3.5.4.9, 6.3.4.3
   ATP + formate + (6S)-5,6,7,8-tetrahydrofolate ⇌ 10-formyltetrahydrofolate(2-) + ADP + phosphate  (intracellular)
   Genes: Moth_0109 or Moth_2044 or Moth_2045 or MetaCyc_GH0A_119_MONOMER
   KEGG R00943

17. 10-Formyltetrahydrofolate amidohydrolase (MNXR2317_i), EC 3.5.1.10
   H2O + 10-formyltetrahydrofolate(2-) ⇌ H(+) + formate + (6S)-5,6,7,8-tetrahydrofolate  (intracellular)
   KEGG R00944

18. 5,10-Methylenetetrahydrofolate:D-alanine 2-hydroxymethyltransferase (MNXR14750_i), EC 2.1.2.7
   D-alanine zwitterion + (6R)-5,10-methylenetetrahydrofolate + H2O ⇌ 2-methylserine zwitterion + (6S)-5,6,7,8-tetrahydrofolate  (intracellular)
   Genes: Moth_1945 or Moth_2390
   KEGG R01225

19. 5-Formiminotetrahydrofolate:glycine N-formiminotransferase (MNXR6198_i), EC 2.1.2.4
   glycine + 5-formimidoyltetrahydrofolate(2-) ⇌ N-formimidoylglycine zwitterion + (6S)-5,6,7,8-tetrahydrofolate  (intracellular)
   Genes: MetaCyc_GH0A_1426_MONOMER
   KEGG R02729

20. 5,10-methylenetetrahydrofolate:NAD+ oxidoreductase (MNXR3643_i), EC 1.5.1.15, 1.5.1.5
   (6R)-5,10-methylenetetrahydrofolate + NAD(+) ⇌ NADH(2-) + (6R)-5,10-methenyltetrahydrofolate  (intracellular)
   Genes: Moth_1516 or MetaCyc_GH0A_1574_MONOMER
   KEGG R01218

21. 5,10-methylenetetrahydrofolate:NADP+ oxidoreductase (MNXR3642_i), EC 1.5.1.5
   (6R)-5,10-methylenetetrahydrofolate + NADP(+) ⇌ (6R)-5,10-methenyltetrahydrofolate + NADPH  (intracellular)
   Genes: Moth_1516 or MetaCyc_GH0A_1574_MONOMER
   KEGG R01220

22. 5-Formyltetrahydrofolate cyclo-ligase (ADP-forming) (MNXR55443_i), EC 6.3.3.2
   H(+) + ATP + 5-Formyltetrahydrofolate ⇌ H(+) + (6R)-5,10-methenyltetrahydrofolate + ADP + phosphate  (intracellular)
   Genes: Moth_2140
   KEGG R02301

23. S-Aminomethyldihydrolipoylprotein:(6S)-tetrahydrofolate aminomethyltransferase (ammonia-forming) (MNXR55428_i), EC 2.1.2.10
   H2O + (6R)-5,10-methenyltetrahydrofolate ⇌ H(+) + 5-Formyltetrahydrofolate  (intracellular)
   Genes: Moth_1945
   KEGG R02300

24. 5-Formiminotetrahydrofolate ammonia-lyase (cyclizing) (MNXR2315_i), EC 4.3.1.4
   2 H(+) + 5-formimidoyltetrahydrofolate(2-) ⇌ NH4(+) + (6R)-5,10-methenyltetrahydrofolate  (intracellular)
   KEGG R02302